One subsystem of iCHO_K1_published (KontoravdiLab/Bilevel-strain-design), a genome-scale metabolic model of an organism or community that the file does not name: 21 reactions.

reaction | equation | compartment | EC | gene rule | PMID
ATP maintenance | ATP(4-) + H2O => ADP(3-) + proton + hydrogenphosphate | cytosol | - | - | -
Boundary reactions, golgi apparatus, leaves the system: T antigen (core 1); Core 5; Core 7; Core 8; disialyl-T antigen; GlcNAc-alpha-1,4-Core 2; ((N-acetyl-D-glucosaminyl)5-(alpha-D-mannosyl)2-beta-D-mannosyl-diacetylchitobiosyl)-L-asparagine (protein); sialyl-Tn antigen.
Boundary reactions, cytosol, leaves the system: (+)-alpha-tocopherol; alpha-tocotrienol; beta-tocopherol; 2-keto-3-deoxy-D-glycero-D-galactononic acid; spermine(4+); gamma-tocopherol; 5,6-Indolequinone-2-carboxylic acid; L-tryptophan.
Boundary reactions, endoplasmic reticulum, leaves the system: deacylated-(phosphoethanolaminyl-dimannosyl),(phosphoethanolaminyl)-mannosyl-glucosaminyl-acylphosphatidylinositol; deacylated-glycophosphatidylinositol (GPI)-anchored protein; O-phosphonatoethanaminium(1-).
Boundary reactions, mitochondria, leaves the system: dTTP.

Subsystem: DEMAND